One subsystem of SRR9219900.asm1 (Gibbons-Lab/2021_microbiome_course_data), a genome-scale metabolic model of an organism or community that the file does not name: 5 reactions and 5 genes.
The model file names no subsystems; reactions are grouped by the subsystem or pathway that their identifiers have in BiGG, VMH, KEGG or MetaCyc, so a group may be only a fragment of its pathway.

reaction | equation | compartment | EC | gene rule | PMID
3  nucleotidase  guanosine 3  phosphate | Guanosine 3 phosphate + H2O ⇌ Guanosine + Phosphate | cytosol | 3.1.3.6 | k141_193_85 | -
Deoxycytidine kinase | ATP + Deoxycytidine → ADP + DCMP + H+ | cytosol | 2.7.1.145, 2.7.1.213, 2.7.1.74 | k141_119_58 | -
Phosphoribosylformylglycinamidine synthase | ATP + N2-Formyl-N1-(5-phospho-D-ribosyl)glycinamide + L-Glutamine + H2O → ADP + 2-(Formamido)-N1-(5-phospho-D-ribosyl)acetamidine + L-Glutamate + 2 H+ + Phosphate | cytosol | 6.3.5.3 | k141_111_78 | -
Phosphoribosylaminoimidazole synthetase | ATP + 2-(Formamido)-N1-(5-phospho-D-ribosyl)acetamidine → ADP + 5-amino-1-(5-phospho-D-ribosyl)imidazole + H+ + Phosphate | cytosol | 6.3.3.1 | k141_111_18 | -
Uricase | 2 H2O + O2 + Urate → Allantoin + CO2 + Hydrogen peroxide | cytosol | 1.7.3.3 | k141_188_5 | -

Genes: k141_193_85, k141_119_58, k141_111_18, k141_111_78, k141_188_5

Subsystem: Nucleotides and nucleic acids